One subsystem of Male whole body metabolic reconstruction, Harvey. (Digital-Metabolic-Twin-Centre/gpuGEM), a genome-scale metabolic model of Homo sapiens: 47122 reactions and 439 genes (part 186 of 230).
The model file names no subsystems; reactions are grouped by the subsystem or pathway that their identifiers have in BiGG, VMH, KEGG or MetaCyc, so a group may be only a fragment of its pathway.

reaction | equation | compartment | EC | gene rule | PMID
Brain_EX_h2o2(e)_[csf] | Brain_h2o2 [extracellular space] ⇌ h2o2 [csf] | several | - | - | -
Brain_EX_lac_D(e)_[csf] | Brain_lac_D [extracellular space] ⇌ lac_D [csf] | several | - | - | -
Scord_EX_lac_D(e)_[csf] | Scord_lac_D [extracellular space] ⇌ lac_D [csf] | several | - | - | -
BBB_LAC_D[CSF]exp | lac_D [csf] → lac_D [bc] | several | - | - | -
Colon_EX_lac_D(e)_[bc] | lac_D [bc] → Colon_lac_D [extracellular space] | several | - | - | -
Kidney_EX_lac_D(e)_[bc] | lac_D [bc] → Kidney_lac_D [extracellular space] | several | - | - | -
Kidney_EX_lac_D(e)_[u] | Kidney_lac_D [extracellular space] → lac_D [compartment u] | several | - | - | -
Kidney_EX_lac_D(e)_[bcK] | Kidney_lac_D [extracellular space] → Kidney_lac_D [bcK] | several | - | - | -
Kidney_EX_lac_D[bcK]_[bc] | Kidney_lac_D [bcK] → lac_D [bc] | several | - | - | -
BBB_LAC_D[CSF]upt | lac_D [bc] → lac_D [csf] | several | - | - | -
Retina_EX_lac_D(e)_[bc] | Retina_lac_D [extracellular space] ⇌ lac_D [bc] | several | - | - | -
Heart_EX_lac_D(e)_[bc] | Heart_lac_D [extracellular space] ⇌ lac_D [bc] | several | - | - | -
Pthyroidgland_EX_lac_D(e)_[bc] | Pthyroidgland_lac_D [extracellular space] ⇌ lac_D [bc] | several | - | - | -
Stomach_EX_lac_D(e)_[bc] | Stomach_lac_D [extracellular space] ⇌ lac_D [bc] | several | - | - | -
Bcells_EX_lac_D(e)_[bc] | Bcells_lac_D [extracellular space] ⇌ lac_D [bc] | several | - | - | -
Monocyte_EX_lac_D(e)_[bc] | Monocyte_lac_D [extracellular space] ⇌ lac_D [bc] | several | - | - | -
Platelet_EX_lac_D(e)_[bc] | Platelet_lac_D [extracellular space] ⇌ lac_D [bc] | several | - | - | -
RBC_EX_lac_D(e)_[bc] | RBC_lac_D [extracellular space] ⇌ lac_D [bc] | several | - | - | -
Lung_EX_lac_D(e)_[bc] | Lung_lac_D [extracellular space] ⇌ lac_D [bc] | several | - | - | -
Liver_EX_lac_D(e)_[bc] | Liver_lac_D [extracellular space] ⇌ lac_D [bc] | several | - | - | -
Brain_EX_mag_hs(e)_[csf] | Brain_mag_hs [extracellular space] ⇌ mag_hs [csf] | several | - | - | -
BBB_MAG_HS[CSF]exp | mag_hs [csf] → mag_hs [bc] | several | - | - | -
Brain_EX_pchol_hs(e)_[csf] | Brain_pchol_hs [extracellular space] ⇌ pchol_hs [csf] | several | - | - | -
BBB_PCHOL_HS[CSF]exp | pchol_hs [csf] → pchol_hs [bc] | several | - | - | -
Brain_EX_pe_hs(e)_[csf] | Brain_pe_hs [extracellular space] ⇌ pe_hs [csf] | several | - | - | -
BBB_PE_HS[CSF]exp | pe_hs [csf] → pe_hs [bc] | several | - | - | -
Scord_EX_pe_hs(e)_[csf] | Scord_pe_hs [extracellular space] ⇌ pe_hs [csf] | several | - | - | -
Brain_EX_ps_hs(e)_[csf] | Brain_ps_hs [extracellular space] ⇌ ps_hs [csf] | several | - | - | -
BBB_PS_HS[CSF]exp | ps_hs [csf] → ps_hs [bc] | several | - | - | -
Scord_EX_ps_hs(e)_[csf] | Scord_ps_hs [extracellular space] ⇌ ps_hs [csf] | several | - | - | -
Brain_EX_tchola(e)_[csf] | Brain_tchola [extracellular space] ⇌ tchola [csf] | several | - | - | -
BBB_TCHOLA[CSF]exp | tchola [csf] → tchola [bc] | several | - | - | -
Brain_EX_HC01609(e)_[csf] | Brain_HC01609 [extracellular space] ⇌ HC01609 [csf] | several | - | - | -
Scord_EX_HC01609(e)_[csf] | Scord_HC01609 [extracellular space] ⇌ HC01609 [csf] | several | - | - | -
BBB_HC01609[CSF]exp | HC01609 [csf] → HC01609 [bc] | several | - | - | -
Brain_EX_HC01610(e)_[csf] | Brain_cpppg1 [extracellular space] ⇌ cpppg1 [csf] | several | - | - | -
Brain_EX_cpppg1(e)_[csf] | Brain_cpppg1 [extracellular space] ⇌ cpppg1 [csf] | several | - | - | -
Scord_EX_cpppg1(e)_[csf] | Scord_cpppg1 [extracellular space] ⇌ cpppg1 [csf] | several | - | - | -
BBB_CPPPG1[CSF]exp | cpppg1 [csf] → cpppg1 [bc] | several | - | - | -
Brain_EX_CE2839(e)_[csf] | Brain_CE2839 [extracellular space] ⇌ CE2839 [csf] | several | - | - | -
Scord_EX_CE2839(e)_[csf] | Scord_CE2839 [extracellular space] ⇌ CE2839 [csf] | several | - | - | -
BBB_CE2839[CSF]exp | CE2839 [csf] → CE2839 [bc] | several | - | - | -
Lung_EX_CE2839(e)_[bc] | Lung_CE2839 [extracellular space] ⇌ CE2839 [bc] | several | - | - | -
Muscle_EX_CE2839(e)_[bc] | Muscle_CE2839 [extracellular space] ⇌ CE2839 [bc] | several | - | - | -
Skin_EX_CE2839(e)_[bc] | Skin_CE2839 [extracellular space] ⇌ CE2839 [bc] | several | - | - | -
Heart_EX_CE2839(e)_[bc] | Heart_CE2839 [extracellular space] ⇌ CE2839 [bc] | several | - | - | -
Agland_EX_CE2839(e)_[bc] | Agland_CE2839 [extracellular space] ⇌ CE2839 [bc] | several | - | - | -
Urinarybladder_EX_CE2839(e)_[bc] | Urinarybladder_CE2839 [extracellular space] ⇌ CE2839 [bc] | several | - | - | -
Pthyroidgland_EX_CE2839(e)_[bc] | Pthyroidgland_CE2839 [extracellular space] ⇌ CE2839 [bc] | several | - | - | -
Stomach_EX_CE2839(e)_[bc] | Stomach_CE2839 [extracellular space] ⇌ CE2839 [bc] | several | - | - | -
Testis_EX_CE2839(e)_[bc] | Testis_CE2839 [extracellular space] ⇌ CE2839 [bc] | several | - | - | -
Prostate_EX_CE2839(e)_[bc] | Prostate_CE2839 [extracellular space] ⇌ CE2839 [bc] | several | - | - | -
Retina_EX_CE2839(e)_[bc] | Retina_CE2839 [extracellular space] ⇌ CE2839 [bc] | several | - | - | -
CD4Tcells_EX_CE2839(e)_[bc] | CD4Tcells_CE2839 [extracellular space] ⇌ CE2839 [bc] | several | - | - | -
Kidney_EX_CE2839(e)_[bc] | CE2839 [bc] → Kidney_CE2839 [extracellular space] | several | - | - | -
Kidney_EX_CE2839(e)_[bcK] | Kidney_CE2839 [extracellular space] → Kidney_CE2839 [bcK] | several | - | - | -
Kidney_EX_CE2839[bcK]_[bc] | Kidney_CE2839 [bcK] → CE2839 [bc] | several | - | - | -
Brain_EX_CE2838(e)_[csf] | Brain_CE2838 [extracellular space] ⇌ CE2838 [csf] | several | - | - | -
Scord_EX_CE2838(e)_[csf] | Scord_CE2838 [extracellular space] ⇌ CE2838 [csf] | several | - | - | -
BBB_CE2838[CSF]exp | CE2838 [csf] → CE2838 [bc] | several | - | - | -
Lung_EX_CE2838(e)_[bc] | Lung_CE2838 [extracellular space] ⇌ CE2838 [bc] | several | - | - | -
Muscle_EX_CE2838(e)_[bc] | Muscle_CE2838 [extracellular space] ⇌ CE2838 [bc] | several | - | - | -
Skin_EX_CE2838(e)_[bc] | Skin_CE2838 [extracellular space] ⇌ CE2838 [bc] | several | - | - | -
Heart_EX_CE2838(e)_[bc] | Heart_CE2838 [extracellular space] ⇌ CE2838 [bc] | several | - | - | -
Agland_EX_CE2838(e)_[bc] | Agland_CE2838 [extracellular space] ⇌ CE2838 [bc] | several | - | - | -
Urinarybladder_EX_CE2838(e)_[bc] | Urinarybladder_CE2838 [extracellular space] ⇌ CE2838 [bc] | several | - | - | -
Pthyroidgland_EX_CE2838(e)_[bc] | Pthyroidgland_CE2838 [extracellular space] ⇌ CE2838 [bc] | several | - | - | -
Stomach_EX_CE2838(e)_[bc] | Stomach_CE2838 [extracellular space] ⇌ CE2838 [bc] | several | - | - | -
Testis_EX_CE2838(e)_[bc] | Testis_CE2838 [extracellular space] ⇌ CE2838 [bc] | several | - | - | -
Prostate_EX_CE2838(e)_[bc] | Prostate_CE2838 [extracellular space] ⇌ CE2838 [bc] | several | - | - | -
Retina_EX_CE2838(e)_[bc] | Retina_CE2838 [extracellular space] ⇌ CE2838 [bc] | several | - | - | -
CD4Tcells_EX_CE2838(e)_[bc] | CD4Tcells_CE2838 [extracellular space] ⇌ CE2838 [bc] | several | - | - | -
Kidney_EX_CE2838(e)_[bc] | CE2838 [bc] → Kidney_CE2838 [extracellular space] | several | - | - | -
Kidney_EX_CE2838(e)_[bcK] | Kidney_CE2838 [extracellular space] → Kidney_CE2838 [bcK] | several | - | - | -
Kidney_EX_CE2838[bcK]_[bc] | Kidney_CE2838 [bcK] → CE2838 [bc] | several | - | - | -
Brain_EX_CE5786(e)_[csf] | Brain_CE5786 [extracellular space] ⇌ CE5786 [csf] | several | - | - | -
Scord_EX_CE5786(e)_[csf] | Scord_CE5786 [extracellular space] ⇌ CE5786 [csf] | several | - | - | -
BBB_CE5786[CSF]exp | CE5786 [csf] → CE5786 [bc] | several | - | - | -
Brain_EX_CE5789(e)_[csf] | Brain_CE5789 [extracellular space] ⇌ CE5789 [csf] | several | - | - | -
Scord_EX_CE5789(e)_[csf] | Scord_CE5789 [extracellular space] ⇌ CE5789 [csf] | several | - | - | -
BBB_CE5789[CSF]exp | CE5789 [csf] → CE5789 [bc] | several | - | - | -
Brain_EX_anth(e)_[csf] | Brain_anth [extracellular space] ⇌ anth [csf] | several | - | - | -
BBB_ANTH[CSF]exp | anth [csf] → anth [bc] | several | - | - | -
Bcells_EX_anth(e)_[bc] | Bcells_anth [extracellular space] ⇌ anth [bc] | several | - | - | -
Kidney_EX_anth(e)_[bc] | anth [bc] → Kidney_anth [extracellular space] | several | - | - | -
Kidney_ANTHte | Kidney_anth [extracellular space] ⇌ Kidney_anth [cytosol] | several | - | - | -
Kidney_EX_anth(e)_[u] | Kidney_anth [extracellular space] → anth [compartment u] | several | - | - | -
Kidney_EX_anth(e)_[bcK] | Kidney_anth [extracellular space] → Kidney_anth [bcK] | several | - | - | -
Kidney_EX_anth[bcK]_[bc] | Kidney_anth [bcK] → anth [bc] | several | - | - | -
BBB_ANTH[CSF]upt | anth [bc] → anth [csf] | several | - | - | -
Monocyte_EX_anth(e)_[bc] | Monocyte_anth [extracellular space] ⇌ anth [bc] | several | - | - | -
Brain_EX_udpglcur(e)_[csf] | Brain_udpglcur [extracellular space] ⇌ udpglcur [csf] | several | - | - | -
BBB_UDPGLCUR[CSF]exp | udpglcur [csf] → udpglcur [bc] | several | - | - | -
Scord_EX_udpglcur(e)_[csf] | Scord_udpglcur [extracellular space] ⇌ udpglcur [csf] | several | - | - | -
Brain_EX_hLkynr(e)_[csf] | Brain_hLkynr [extracellular space] ⇌ hLkynr [csf] | several | - | - | -
BBB_HLKYNR[CSF]exp | hLkynr [csf] → hLkynr [bc] | several | - | - | -
Pancreas_EX_hLkynr(e)_[bc] | hLkynr [bc] → Pancreas_hLkynr [extracellular space] | several | - | - | -
Kidney_EX_hLkynr(e)_[bc] | hLkynr [bc] → Kidney_hLkynr [extracellular space] | several | - | - | -
Kidney_EX_hLkynr(e)_[u] | Kidney_hLkynr [extracellular space] → hLkynr [compartment u] | several | - | - | -
Kidney_EX_hLkynr(e)_[bcK] | Kidney_hLkynr [extracellular space] → Kidney_hLkynr [bcK] | several | - | - | -
Kidney_EX_hLkynr[bcK]_[bc] | Kidney_hLkynr [bcK] → hLkynr [bc] | several | - | - | -
Lung_EX_hLkynr(e)_[bc] | Lung_hLkynr [extracellular space] ⇌ hLkynr [bc] | several | - | - | -
Muscle_EX_hLkynr(e)_[bc] | Muscle_hLkynr [extracellular space] ⇌ hLkynr [bc] | several | - | - | -
Skin_EX_hLkynr(e)_[bc] | Skin_hLkynr [extracellular space] ⇌ hLkynr [bc] | several | - | - | -
Retina_EX_hLkynr(e)_[bc] | Retina_hLkynr [extracellular space] ⇌ hLkynr [bc] | several | - | - | -
Heart_EX_hLkynr(e)_[bc] | Heart_hLkynr [extracellular space] ⇌ hLkynr [bc] | several | - | - | -
Urinarybladder_EX_hLkynr(e)_[bc] | Urinarybladder_hLkynr [extracellular space] ⇌ hLkynr [bc] | several | - | - | -
Testis_EX_hLkynr(e)_[bc] | Testis_hLkynr [extracellular space] ⇌ hLkynr [bc] | several | - | - | -
BBB_HLKYNR[CSF]upt | hLkynr [bc] → hLkynr [csf] | several | - | - | -
Liver_EX_hLkynr(e)_[bc] | Liver_hLkynr [extracellular space] ⇌ hLkynr [bc] | several | - | - | -
Spleen_EX_hLkynr(e)_[bc] | Spleen_hLkynr [extracellular space] ⇌ hLkynr [bc] | several | - | - | -
Brain_EX_maltttr(e)_[csf] | Brain_maltttr [extracellular space] ⇌ maltttr [csf] | several | - | - | -
BBB_MALTTTR[CSF]exp | maltttr [csf] → maltttr [bc] | several | - | - | -
Brain_EX_f1a(e)_[csf] | Brain_f1a [extracellular space] ⇌ f1a [csf] | several | - | - | -
BBB_F1A[CSF]exp | f1a [csf] → f1a [bc] | several | - | - | -
Scord_EX_f1a(e)_[csf] | Scord_f1a [extracellular space] ⇌ f1a [csf] | several | - | - | -
Brain_EX_co2(e)_[csf] | Brain_co2 [extracellular space] ⇌ CO2 [csf] | several | - | - | -
Brain_EX_o2(e)_[csf] | O2 [csf] → Brain_o2 [extracellular space] | several | - | - | -
Brain_O2t | Brain_o2 [extracellular space] ⇌ Brain_o2 [cytosol] | several | - | - | -
Brain_O2ter | Brain_o2 [cytosol] ⇌ Brain_o2 [endoplasmic reticulum] | several | - | - | -
Brain_O2tm | Brain_o2 [cytosol] ⇌ Brain_o2 [mitochondrion] | several | - | - | -
Brain_O2tp | Brain_o2 [cytosol] ⇌ Brain_o2 [compartment x] | several | - | - | -
Brain_EX_ade(e)_[csf] | Brain_ade [extracellular space] ⇌ ade [csf] | several | - | - | -
Scord_EX_ade(e)_[csf] | Scord_ade [extracellular space] ⇌ ade [csf] | several | - | - | -
BBB_ADE[CSF]exp | ade [csf] → ade [bc] | several | - | - | -
Colon_EX_ade(e)_[bc] | ade [bc] → Colon_ade [extracellular space] | several | - | - | -
Kidney_EX_ade(e)_[bc] | ade [bc] → Kidney_ade [extracellular space] | several | - | - | -
Kidney_ADEt | Kidney_ade [extracellular space] ⇌ Kidney_ade [cytosol] | several | - | SLC29A2 | -
Kidney_ADEt[bcK] | Kidney_ade [bcK] ⇌ Kidney_ade [cytosol] | several | - | SLC29A2 | -
Kidney_EX_ade(e)_[u] | Kidney_ade [extracellular space] → ade [compartment u] | several | - | - | -
Kidney_EX_ade(e)_[bcK] | Kidney_ade [extracellular space] → Kidney_ade [bcK] | several | - | - | -
Kidney_EX_ade[bcK]_[bc] | Kidney_ade [bcK] → ade [bc] | several | - | - | -
Lung_EX_ade(e)_[bc] | Lung_ade [extracellular space] ⇌ ade [bc] | several | - | - | -
Muscle_EX_ade(e)_[bc] | Muscle_ade [extracellular space] ⇌ ade [bc] | several | - | - | -
Heart_EX_ade(e)_[bc] | Heart_ade [extracellular space] ⇌ ade [bc] | several | - | - | -
Agland_EX_ade(e)_[bc] | Agland_ade [extracellular space] ⇌ ade [bc] | several | - | - | -
Urinarybladder_EX_ade(e)_[bc] | Urinarybladder_ade [extracellular space] ⇌ ade [bc] | several | - | - | -
Thyroidgland_EX_ade(e)_[bc] | Thyroidgland_ade [extracellular space] ⇌ ade [bc] | several | - | - | -
Pthyroidgland_EX_ade(e)_[bc] | Pthyroidgland_ade [extracellular space] ⇌ ade [bc] | several | - | - | -
Stomach_EX_ade(e)_[bc] | Stomach_ade [extracellular space] ⇌ ade [bc] | several | - | - | -
Testis_EX_ade(e)_[bc] | Testis_ade [extracellular space] ⇌ ade [bc] | several | - | - | -
Prostate_EX_ade(e)_[bc] | Prostate_ade [extracellular space] ⇌ ade [bc] | several | - | - | -
Bcells_EX_ade(e)_[bc] | Bcells_ade [extracellular space] ⇌ ade [bc] | several | - | - | -
RBC_EX_ade(e)_[bc] | RBC_ade [extracellular space] ⇌ ade [bc] | several | - | - | -
BBB_ADE[CSF]upt | ade [bc] → ade [csf] | several | - | - | -
Liver_EX_ade(e)_[bc] | Liver_ade [extracellular space] ⇌ ade [bc] | several | - | - | -
Nkcells_EX_ade(e)_[bc] | Nkcells_ade [extracellular space] ⇌ ade [bc] | several | - | - | -
Monocyte_EX_ade(e)_[bc] | Monocyte_ade [extracellular space] ⇌ ade [bc] | several | - | - | -
Platelet_EX_ade(e)_[bc] | Platelet_ade [extracellular space] ⇌ ade [bc] | several | - | - | -
Brain_EX_CE1918(e)_[csf] | Brain_CE1918 [extracellular space] ⇌ CE1918 [csf] | several | - | - | -
BBB_CE1918[CSF]exp | CE1918 [csf] → CE1918 [bc] | several | - | - | -
Kidney_EX_CE1918(e)_[bc] | CE1918 [bc] → Kidney_CE1918 [extracellular space] | several | - | - | -
Kidney_EX_CE1918(e)_[u] | Kidney_CE1918 [extracellular space] → CE1918 [compartment u] | several | - | - | -
Kidney_EX_CE1918(e)_[bcK] | Kidney_CE1918 [extracellular space] → Kidney_CE1918 [bcK] | several | - | - | -
Kidney_EX_CE1918[bcK]_[bc] | Kidney_CE1918 [bcK] → CE1918 [bc] | several | - | - | -
BBB_CE1918[CSF]upt | CE1918 [bc] → CE1918 [csf] | several | - | - | -
Platelet_EX_CE1918(e)_[bc] | Platelet_CE1918 [extracellular space] ⇌ CE1918 [bc] | several | - | - | -
RBC_EX_CE1918(e)_[bc] | RBC_CE1918 [extracellular space] ⇌ CE1918 [bc] | several | - | - | -
BBB_H2O2[CSF]upt | h2o2 [bc] → h2o2 [csf] | several | - | - | -
BBB_LEUKTRC4[CSF]exp | leuktrC4 [csf] → leuktrC4 [bc] | several | - | - | -
BBB_H[CSF]upt | H+ [bc] → H+ [csf] | several | - | - | -
BBB_H2O[CSF]upt | H2O [bc] → H2O [csf] | several | - | - | -
BBB_NA1[CSF]exp | Sodium [csf] → Sodium [bc] | several | - | - | -
BBB_O2[CSF]exp | O2 [csf] → RBC_o2 [bc] | several | - | - | -
BBB_PI[CSF]upt | Phosphate [bc] → Phosphate [csf] | several | - | - | -
BBB_NH4[CSF]exp | Ammonium [csf] → Ammonium [bc] | several | - | - | -
Lung_10FTHFtm | Lung_10fthf [cytosol] ⇌ Lung_10fthf [mitochondrion] | several | - | - | -
Lung_11DOCRTSLtr | Lung_11docrtsl [cytosol] ⇌ Lung_11docrtsl [endoplasmic reticulum] | several | - | - | -
Lung_11DOCRTSTRNtr | Lung_11docrtstrn [cytosol] ⇌ Lung_11docrtstrn [endoplasmic reticulum] | several | - | - | -
Lung_24_25DHVITD3tm | Lung_2425dhvitd3 [mitochondrion] → Lung_2425dhvitd3 [cytosol] | several | - | - | -
Lung_24_25DHVITD3t | Lung_2425dhvitd3 [cytosol] → Lung_2425dhvitd3 [extracellular space] | several | - | - | -
Lung_25HVITD3tin_m | Lung_25hvitd3 [cytosol] → Lung_25hvitd3 [mitochondrion] | several | - | - | -
Lung_2OXOADPTm | Lung_akg [mitochondrion] + Lung_2oxoadp [cytosol] ⇌ Lung_akg [cytosol] + Lung_2oxoadp [mitochondrion] | several | - | SLC25A21 | -
Lung_AKGMALtm | Lung_akg [mitochondrion] + Lung_mal_L [cytosol] ⇌ Lung_akg [cytosol] + Lung_mal_L [mitochondrion] | several | - | SLC25A11 or SLC25A10 | -
Lung_r1148 | Lung_akg [cytosol] + Lung_icit [compartment x] ⇌ Lung_akg [compartment x] + Lung_icit [cytosol] | several | - | - | -
Lung_HMR_6986 | Lung_icit [cytosol] ⇌ Lung_icit [compartment x] | several | - | - | -
Lung_FOLOAT1tc | Lung_akg [cytosol] + Lung_na1 [extracellular space] + Lung_fol [extracellular space] ⇌ Lung_na1 [cytosol] + Lung_akg [extracellular space] + Lung_fol [cytosol] | several | - | SLC22A6 | -
Lung_2OXOADPt | Lung_2oxoadp [cytosol] + Lung_akg [extracellular space] ⇌ Lung_akg [cytosol] + Lung_2oxoadp [extracellular space] | several | - | - | -
Lung_FOLABCCte | Lung_h2o [cytosol] + Lung_atp [cytosol] + Lung_fol [cytosol] → Lung_h [cytosol] + Lung_adp [cytosol] + Lung_pi [cytosol] + Lung_fol [extracellular space] | several | - | ABCC11 or ABCC1 or ABCC2 or ABCB4 or ABCC4 or ABCC5 or ABCG2 | -
Lung_ATPtm | Lung_adp [cytosol] + Lung_atp [mitochondrion] → Lung_atp [cytosol] + Lung_adp [mitochondrion] | several | - | SLC25A4 or SLC25A6 or SLC25A5 | -

Subsystem: Transport